Glycerophospholipid metabolism in Staphylococcus aureus M0792 (part 2 of 2)
Subsystem of AGORA2 Staphylococcus aureus M0792, a genome-scale metabolic model of Staphylococcus aureus M0792, version 2.01. It holds 160 reactions and 22 genes.

- CDP-1,2-diisotetradecanoylglycerol (12-methyl-tridecanoyl, iso-C14) + Glycerol 3-phosphate -> CMP + proton + Phosphatidylglycerophosphate (12-methyltridecanoyl, iso-C14) in the cytosol. isotetradecanoyl-CDPdiacylglycerolsn-glycerol-3-phosphate 3-phosphatidyltransferase (EC 2.7.8.5), encoded by B462_RS10255. MetaNetX MNXR28718.
- Glycerol 3-phosphate + proton + fa3coa,Iso-C15:0 CoA Isopentadecanoyl-CoA -> 1-isopentadecanoyl-sn-glycerol 3-phosphate (13-methyl-tetradecanoyl, iso-C15) + Coenzyme A in the cytosol. isopentadecanoyl-glycerol-3-phosphate O-acyltransferase (EC 2.3.1.15), encoded by B462_RS09980 and B462_RS10605. MetaNetX MNXR28665.
- 1-isopentadecanoyl-sn-glycerol 3-phosphate (13-methyl-tetradecanoyl, iso-C15) + fa3coa,Iso-C15:0 CoA Isopentadecanoyl-CoA -> Coenzyme A + proton + 1,2-diisopentadecanoyl-sn-glycerol 3-phosphate (13-methyl-tetradecanoyl, iso-C15) in the cytosol. isopentadecanoyl-1-acylglycerol-3-phosphate O-acyltransferase (EC 2.3.1.51), encoded by B462_RS12695. MetaNetX MNXR28674.
- CTP + proton + 1,2-diisopentadecanoyl-sn-glycerol 3-phosphate (13-methyl-tetradecanoyl, iso-C15) -> CDP-1,2-diisopentadecanoylglycerol (13-methyl-tetradecanoyl, iso-C15) + Diphosphate in the cytosol. isopentadecanoyl-phosphatidate cytidylyltransferase (EC 2.7.7.41), encoded by B462_RS10145. MetaNetX MNXR80504.
- CDP-1,2-diisopentadecanoylglycerol (13-methyl-tetradecanoyl, iso-C15) + Glycerol 3-phosphate -> CMP + proton + Phosphatidylglycerophosphate (13-methyltetradecanoyl, iso-C15) in the cytosol. isopentadecanoyl-CDPdiacylglycerolsn-glycerol-3-phosphate 3-phosphatidyltransferase (EC 2.7.8.5), encoded by B462_RS10255. MetaNetX MNXR28719.
- Glycerol 3-phosphate + proton + fa6coa,Iso-C16:0 CoA Isohexadecanoyl-CoA -> 1-isohexadecanoyl-sn-glycerol 3-phosphate (14-methyl-pentadecanoyl, iso-C16) + Coenzyme A in the cytosol. isohexadecanoyl-glycerol-3-phosphate O-acyltransferase (EC 2.3.1.15), encoded by B462_RS10605 and B462_RS09980. MetaNetX MNXR28667.
- 1-isohexadecanoyl-sn-glycerol 3-phosphate (14-methyl-pentadecanoyl, iso-C16) + fa6coa,Iso-C16:0 CoA Isohexadecanoyl-CoA -> Coenzyme A + proton + 1,2-diisohexadecanoyl-sn-glycerol 3-phosphate (14-methyl-pentadecanoyl, iso-C16) in the cytosol. isohexadecanoyl-1-acylglycerol-3-phosphate O-acyltransferase (EC 2.3.1.51), encoded by B462_RS12695. MetaNetX MNXR28676.
- CTP + proton + 1,2-diisohexadecanoyl-sn-glycerol 3-phosphate (14-methyl-pentadecanoyl, iso-C16) -> CDP-1,2-diisohexadecanoylglycerol (14-methyl-pentadecanoyl, iso-C16) + Diphosphate in the cytosol. isohexadecanoyl-phosphatidate cytidylyltransferase (EC 2.7.7.41), encoded by B462_RS10145. MetaNetX MNXR80506.
- CDP-1,2-diisohexadecanoylglycerol (14-methyl-pentadecanoyl, iso-C16) + Glycerol 3-phosphate -> CMP + proton + Phosphatidylglycerophosphate (14-methylpentadecanoyl, iso-C16) in the cytosol. isohexadecanoyl-CDPdiacylglycerolsn-glycerol-3-phosphate 3-phosphatidyltransferase (EC 2.7.8.5), encoded by B462_RS10255. MetaNetX MNXR28721.
- Glycerol 3-phosphate + fa11coa, Iso-C17:0 CoA Isoheptadecanoyl-CoA -> 1-isoheptadecanoyl-sn-glycerol 3-phosphate (15-methyl-hexadecanoyl, iso-C17) + Coenzyme A in the cytosol. isoheptadecanoyl-glycerol-3-phosphate O-acyltransferase (EC 2.3.1.15), encoded by B462_RS10605 and B462_RS09980. MetaNetX MNXR28662.
- 1-isoheptadecanoyl-sn-glycerol 3-phosphate (15-methyl-hexadecanoyl, iso-C17) + fa11coa, Iso-C17:0 CoA Isoheptadecanoyl-CoA -> Coenzyme A + 1,2-diisoheptadecanoyl-sn-glycerol 3-phosphate (15-methyl-hexadecanoyl, iso-C17) in the cytosol. isoheptadecanoyl-1-acylglycerol-3-phosphate O-acyltransferase (EC 2.3.1.51), encoded by B462_RS12695. MetaNetX MNXR28672.
- CTP + proton + 1,2-diisoheptadecanoyl-sn-glycerol 3-phosphate (15-methyl-hexadecanoyl, iso-C17) -> CDP-1,2-diisoheptadecanoylglycerol (15-methyl-hexadecanoyl, iso-C17) + Diphosphate in the cytosol. isoheptadecanoyl-phosphatidate cytidylyltransferase (EC 2.7.7.41), encoded by B462_RS10145. MetaNetX MNXR80501.
- CDP-1,2-diisoheptadecanoylglycerol (15-methyl-hexadecanoyl, iso-C17) + Glycerol 3-phosphate -> CMP + proton + Phosphatidylglycerophosphate (15-methyl-hexadecanoyl, iso-C17) in the cytosol. isoheptadecanoyl-CDPdiacylglycerolsn-glycerol-3-phosphate 3-phosphatidyltransferase (EC 2.7.8.5), encoded by B462_RS10255. MetaNetX MNXR28716.
- Water + Phosphatidylglycerophosphate (15-methyl-hexadecanoyl, iso-C17) -> Phosphatidylglycerol (15-methyl-hexadecanoyl, iso-C17) + hydrogenphosphate in the cytosol. isoheptadecanoyl-Phosphatidylglycerophosphate phosphohydrolase (EC 3.1.3.27), no gene assigned. MetaNetX MNXR28722.
- CDP-1,2-diisoheptadecanoylglycerol (15-methyl-hexadecanoyl, iso-C17) + L-serine -> CMP + proton + Phosphatidylserine (15-methyl-hexadecanoyl, iso-C17) in the cytosol. isoheptadecanoyl-CDPdiacylglycerol-serine O-phosphatidyltransferase (EC 2.7.8.8), no gene assigned. MetaNetX MNXR28683.
- proton + Phosphatidylserine (15-methyl-hexadecanoyl, iso-C17) -> Carbon dioxide + Phosphatidylethanolamine (15-methyl-hexadecanoyl, iso-C17) in the cytosol. isoheptadecanoyl-phosphatidylserine decarboxylase (EC 4.1.1.65), no gene assigned. MetaNetX MNXR28689.
- Water + 1,2-diisoheptadecanoyl-sn-glycerol 3-phosphate (15-methyl-hexadecanoyl, iso-C17) -> 1,2-Diisoheptadecanoyl-sn-glycerol + hydrogenphosphate in the cytosol. isoheptadecanoyl-phosphatidic acid phosphatase (EC 3.1.3.4), no gene assigned. MetaNetX MNXR28695.
- 1,2-Diisoheptadecanoyl-sn-glycerol + ATP -> ADP + proton + 1,2-diisoheptadecanoyl-sn-glycerol 3-phosphate (15-methyl-hexadecanoyl, iso-C17) in the cytosol. isoheptadecanoyl-Diacylglycerol kinase (EC 2.7.1.107), encoded by B462_RS11935. MetaNetX MNXR28710.
- CTP + Glycerol 3-phosphate + proton -> CDPglycerol + Diphosphate in the cytosol. glycerol-3-phosphate cytidylyltransferase (EC 2.7.7.39), encoded by B462_RS07025. MetaNetX MNXR99874.
- Glycerol 3-phosphate + Nicotinamide adenine dinucleotide <-> Dihydroxyacetone phosphate + proton + Nicotinamide adenine dinucleotide - reduced in the cytosol. Glycerol-3-Phosphate Dehydrogenase (NAD) (EC 1.1.1.94), encoded by B462_RS11190. MetaNetX MNXR2438.
- Dihydroxyacetone phosphate + Water -> glycerone + hydrogenphosphate in the cytosol. Alkaline Phosphatase (EC 3.1.3.1), encoded by B462_RS17225. MetaNetX MNXR662.
- Glycerol 3-phosphate + Nicotinamide adenine dinucleotide phosphate -> Dihydroxyacetone phosphate + proton + Nicotinamide adenine dinucleotide phosphate - reduced in the cytosol. glycerol-3-phosphate dehydrogenase (NADP) (EC 1.1.1.94), encoded by B462_RS11190. Rhea 11099; KEGG R00844; MetaNetX MNXR99877.
- Glycerol 3-phosphate + Ubiquinone-8 -> Dihydroxyacetone phosphate + Ubiquinol-8 in the cytosol. glycerol-3-phosphate dehydrogenase (ubiquinone-8) (EC 1.1.99.5), encoded by B462_RS10340. MetaNetX MNXR69074.
- Glycerol 3-phosphate + Menaquinone 8 -> Dihydroxyacetone phosphate + Menaquinol 8 in the cytosol. glycerol-3-phosphate dehydrogenase (menaquinone-8) (EC 1.1.99.5), encoded by B462_RS10340. MetaNetX MNXR26706.
- 2-Demethylmenaquinone 8 + Glycerol 3-phosphate -> 2-Demethylmenaquinol 8 + Dihydroxyacetone phosphate in the cytosol. glycerol-3-phosphate dehydrogenase (demethylmenaquinone-8) (EC 1.1.99.5), encoded by B462_RS10340. MetaNetX MNXR69075.
- Flavin adenine dinucleotide oxidized + Glycerol 3-phosphate -> Dihydroxyacetone phosphate + Flavin adenine dinucleotide reduced in the cytosol. glycerol 3 phosphate dehydrogenase FAD irreversible, encoded by B462_RS10340.
- CDP-1,2-dioctadecanoylglycerol + L-serine -> CMP + proton + phosphatidylserine (dioctadecanoyl, n-C18:0) in the cytosol. Phosphatidylserine syntase (n-C18:0) (EC 2.7.8.8), no gene assigned. MetaNetX MNXR69817.
- proton + phosphatidylserine (dioctadecanoyl, n-C18:0) -> Carbon dioxide + phosphatidylethanolamine (dioctadecanoyl, n-C18:0) in the cytosol. Phosphatidylserine decarboxylase (n-C18:0) (EC 4.1.1.65), no gene assigned. MetaNetX MNXR69806.
- 1,2-Dianteisopentadecanoyl-sn-glycerol + UDPglucose <-> proton + Monoglucosyl-1,2 dianteisopentadecanoylglycerol + UDP in the cytosol. anteisopentadecanoyl-UDP-glucosyltransferase (monoglucosyl), encoded by B462_RS08825. MetaNetX MNXR80532.
- Monoglucosyl-1,2 dianteisopentadecanoylglycerol + UDPglucose <-> Diglucosyl-1,2 dianteisopentadecanoylglycerol + proton + UDP in the cytosol. anteisopentadecanoyl-UDP-glucosyltransferase (diglucosyl), encoded by B462_RS08825. MetaNetX MNXR80523.
- ATP + Coenzyme A + Pimelate -> AMP + Pimeloyl-CoA + Diphosphate in the cytosol. 6-carboxyhexanoate-CoA ligase (EC 6.2.1.14), no gene assigned. MetaNetX MNXR1141.
- 1,2-Diacyl-sn-glycerol (didodecanoyl, n-C12:0) + ATP -> ADP + proton + 1,2-didodecanoyl-sn-glycerol 3-phosphate in the cytosol. diacylglycerol kinase (n-C12:0) (EC 2.7.1.107), encoded by B462_RS11935. MetaNetX MNXR94179.
- 1,2-Diacyl-sn-glycerol (ditetradecanoyl, n-C14:0) + ATP -> ADP + proton + 1,2-ditetradecanoyl-sn-glycerol 3-phosphate in the cytosol. diacylglycerol kinase (n-C14:0) (EC 2.7.1.107), encoded by B462_RS11935. MetaNetX MNXR94180.
- 1,2-Diacyl-sn-glycerol (ditetradec-7-enoyl, n-C14:1) + ATP -> ADP + proton + 1,2-ditetradec-7-enoyl-sn-glycerol 3-phosphate in the cytosol. diacylglycerol kinase (n-C14:1) (EC 2.7.1.107), encoded by B462_RS11935. MetaNetX MNXR94181.
- 1,2-Diacyl-sn-glycerol (dihexadecanoyl, n-C16:0) + ATP -> ADP + proton + 1,2-dihexadecanoyl-sn-glycerol 3-phosphate in the cytosol. diacylglycerol kinase (n-C16:0) (EC 2.7.1.107), encoded by B462_RS11935. MetaNetX MNXR82117.
- 1,2-Diacyl-sn-glycerol (dihexadec-9-enoyl, n-C16:1) + ATP -> ADP + proton + 1,2-dihexadec-9-enoyl-sn-glycerol 3-phosphate in the cytosol. diacylglycerol kinase (n-C16:1) (EC 2.7.1.107), encoded by B462_RS11935. MetaNetX MNXR94182.
- 1,2-Diacyl-sn-glycerol (dioctadec-11-enoyl, n-C18:1) + ATP -> ADP + proton + 1,2-dioctadec-11-enoyl-sn-glycerol 3-phosphate in the cytosol. diacylglycerol kinase (n-C18:1) (EC 2.7.1.107), encoded by B462_RS11935. MetaNetX MNXR94184.
- sn-Glycero-3-phosphocholine + Water -> Choline + Glycerol 3-phosphate + proton in the cytosol. Glycerophosphodiester Phosphodiesterase (Glycerophosphocholine) (EC 3.1.4.2, 3.1.4.46), encoded by (B462_RS09325 or B462_RS17795) or (B462_RS12665 or B462_RS05035 or B462_RS08545). Rhea 16064; KEGG R01030; MetaNetX MNXR100410.
- 1,2-Dianteisopentadecanoyl-sn-glycerol + ATP -> ADP + proton + 1,2-dianteisopentadecanoyl-sn-glycerol 3-phosphate (12-methyl-tetradecanoyl, anteiso-C15) in the cytosol. anteisopentadecanoyl-Diacylglycerol kinase (EC 2.7.1.107), encoded by B462_RS11935. MetaNetX MNXR28714.
- 1,2-Diisohexadecanoyl-sn-glycerol + ATP -> ADP + proton + 1,2-diisohexadecanoyl-sn-glycerol 3-phosphate (14-methyl-pentadecanoyl, iso-C16) in the cytosol. isohexadecanoyl-Diacylglycerol kinase (EC 2.7.1.107), encoded by B462_RS11935. MetaNetX MNXR28715.
- 1,2-Diisopentadecanoyl-sn-glycerol + ATP -> ADP + proton + 1,2-diisopentadecanoyl-sn-glycerol 3-phosphate (13-methyl-tetradecanoyl, iso-C15) in the cytosol. isopentadecanoyl-Diacylglycerol kinase (EC 2.7.1.107), encoded by B462_RS11935. MetaNetX MNXR28713.
- 1,2-Diisotetradecanoyl-sn-glycerol + ATP -> ADP + proton + 1,2-diisotetradecanoyl-sn-glycerol 3-phosphate (12-methyl-tridecanoyl, iso-C14) in the cytosol. isotetradecanoyl-Diacylglycerol kinase (EC 2.7.1.107), encoded by B462_RS11935. MetaNetX MNXR28712.
- 1-Acyl-sn-glycero-3-phosphoethanolamine (n-C12:0) + Water -> laurate + sn-Glycero-3-phosphoethanolamine + proton in the cytosol. Lysophospholipase L1 (2-acylglycerophosphoethanolamine, n-C12:0) (EC 3.1.1.5), encoded by B462_RS12875 or B462_RS10345. MetaNetX MNXR94194.
- sn-Glycero-3-phosphoethanolamine + Water -> Ethanolamine + Glycerol 3-phosphate + proton in the cytosol. Glycerophosphodiester phosphodiesterase (Glycerophosphoethanolamine) (EC 3.1.4.46), encoded by (B462_RS17795 or B462_RS09325) or (B462_RS05035 or B462_RS08545 or B462_RS12665). MetaNetX MNXR2803.
- 1-Acyl-sn-glycero-3-phosphoethanolamine (n-C14:0) + Water -> sn-Glycero-3-phosphoethanolamine + proton + tetradecanoate (n-C14:0) in the cytosol. Lysophospholipase L1 (2-acylglycerophosphoethanolamine, n-C14:0) (EC 3.1.1.5), encoded by B462_RS12875 or B462_RS10345. MetaNetX MNXR3277.
- 1-Acyl-sn-glycero-3-phosphoethanolamine (n-C14:1) + Water -> sn-Glycero-3-phosphoethanolamine + proton + tetradecenoate (n-C14:1) in the cytosol. Lysophospholipase L1 (2-acylglycerophosphoethanolamine, n-C14:1) (EC 3.1.1.5), encoded by B462_RS10345 or B462_RS12875. MetaNetX MNXR94195.
- 1-Acyl-sn-glycero-3-phosphoethanolamine (n-C16:0) + Water -> sn-Glycero-3-phosphoethanolamine + proton + Hexadecanoate (n-C16:0) in the cytosol. Lysophospholipase L1 (2-acylglycerophosphoethanolamine, n-C16:0) (EC 3.1.1.5), encoded by B462_RS10345 or B462_RS12875. MetaNetX MNXR3279.
- 1-Acyl-sn-glycero-3-phosphoethanolamine (n-C16:1) + Water -> sn-Glycero-3-phosphoethanolamine + proton + Hexadecenoate (n-C16:1) in the cytosol. Lysophospholipase L1 (2-acylglycerophosphoethanolamine, n-C16:1) (EC 3.1.1.5), encoded by B462_RS10345 or B462_RS12875. MetaNetX MNXR94196.
- 1-Acyl-sn-glycero-3-phosphoethanolamine (n-C18:0) + Water -> sn-Glycero-3-phosphoethanolamine + proton + octadecanoate (n-C18:0) in the cytosol. Lysophospholipase L1 (2-acylglycerophosphoethanolamine, n-C18:0) (EC 3.1.1.5), encoded by B462_RS12875 or B462_RS10345. MetaNetX MNXR80382.
- 1-Acyl-sn-glycero-3-phosphoethanolamine (n-C18:1) + Water -> sn-Glycero-3-phosphoethanolamine + proton + octadecenoate (n-C18:1) in the cytosol. Lysophospholipase L1 (2-acylglycerophosphoethanolamine, n-C18:1) (EC 3.1.1.5), encoded by B462_RS12875 or B462_RS10345. MetaNetX MNXR80383.
- 1-Acyl-sn-glycero-3-phosphoglycerol (n-C12:0) + Water -> laurate + Glycerophosphoglycerol + proton in the cytosol. Lysophospholipase L1 (2-acylglycerophosphoglycerol, n-C12:0) (EC 3.1.1.5), encoded by B462_RS10345 or B462_RS12875. MetaNetX MNXR94197.
- Glycerophosphoglycerol + Water -> Glycerol 3-phosphate + Glycerol + proton in the cytosol. Glycerophosphodiester phosphodiesterase (Glycerophosphoglycerol) (EC 3.1.4.46), encoded by (B462_RS09325 or B462_RS17795) or (B462_RS12665 or B462_RS08545 or B462_RS05035). MetaNetX MNXR69183.
- 1-Acyl-sn-glycero-3-phosphoglycerol (n-C14:0) + Water -> Glycerophosphoglycerol + proton + tetradecanoate (n-C14:0) in the cytosol. Lysophospholipase L1 (2-acylglycerophosphoglycerol, n-C14:0) (EC 3.1.1.5), encoded by B462_RS10345 or B462_RS12875. MetaNetX MNXR94198.
- 1-Acyl-sn-glycero-3-phosphoglycerol (n-C14:1) + Water -> Glycerophosphoglycerol + proton + tetradecenoate (n-C14:1) in the cytosol. Lysophospholipase L1 (2-acylglycerophosphoglycerol, n-C14:1) (EC 3.1.1.5), encoded by B462_RS12875 or B462_RS10345. MetaNetX MNXR94199.
- 1-Acyl-sn-glycero-3-phosphoglycerol (n-C16:0) + Water -> Glycerophosphoglycerol + proton + Hexadecanoate (n-C16:0) in the cytosol. Lysophospholipase L1 (2-acylglycerophosphoglycerol, n-C16:0) (EC 3.1.1.5), encoded by B462_RS10345 or B462_RS12875. MetaNetX MNXR94200.
- 1-Acyl-sn-glycero-3-phosphoglycerol (n-C16:1) + Water -> Glycerophosphoglycerol + proton + Hexadecenoate (n-C16:1) in the cytosol. Lysophospholipase L1 (2-acylglycerophosphoglycerol, n-C16:1) (EC 3.1.1.5), encoded by B462_RS12875 or B462_RS10345. MetaNetX MNXR94201.
- 1-Acyl-sn-glycero-3-phosphoglycerol (n-C18:0) + Water -> Glycerophosphoglycerol + proton + octadecanoate (n-C18:0) in the cytosol. Lysophospholipase L1 (2-acylglycerophosphoglycerol, n-C18:0) (EC 3.1.1.5), encoded by B462_RS10345 or B462_RS12875. MetaNetX MNXR94202.
- 1-Acyl-sn-glycero-3-phosphoglycerol (n-C18:1) + Water -> Glycerophosphoglycerol + proton + octadecenoate (n-C18:1) in the cytosol. Lysophospholipase L1 (2-acylglycerophosphoglycerol, n-C18:1) (EC 3.1.1.5), encoded by B462_RS10345 or B462_RS12875. MetaNetX MNXR69346.
- 2-dodecanoyl-sn-glycerol 3-phosphate + Water -> laurate + Glycerol 3-phosphate + 2 proton in the cytosol. Lysophospholipase L2 (2-acylglycerophosphotidate, n-C12:0) (EC 3.1.1.5), encoded by B462_RS10345 or B462_RS12875. MetaNetX MNXR69347.
- 2-tetradecanoyl-sn-glycerol 3-phosphate + Water -> Glycerol 3-phosphate + 2 proton + tetradecanoate (n-C14:0) in the cytosol. Lysophospholipase L2 (2-acylglycerophosphotidate, n-C14:0) (EC 3.1.1.5), encoded by B462_RS12875 or B462_RS10345. MetaNetX MNXR69348.
- 2-tetradec-7-enoyl-sn-glycerol 3-phosphate + Water -> Glycerol 3-phosphate + 2 proton + tetradecenoate (n-C14:1) in the cytosol. Lysophospholipase L2 (2-acylglycerophosphotidate, n-C14:1) (EC 3.1.1.5), encoded by B462_RS12875 or B462_RS10345. MetaNetX MNXR69349.
- 2-hexadecanoyl-sn-glycerol 3-phosphate + Water -> Glycerol 3-phosphate + 2 proton + Hexadecanoate (n-C16:0) in the cytosol. Lysophospholipase L2 (2-acylglycerophosphotidate, n-C16:0) (EC 3.1.1.5), encoded by B462_RS12875 or B462_RS10345. MetaNetX MNXR83224.
- 2-hexadec-9-enoyl-sn-glycerol 3-phosphate + Water -> Glycerol 3-phosphate + 2 proton + Hexadecenoate (n-C16:1) in the cytosol. Lysophospholipase L2 (2-acylglycerophosphotidate, n-C16:1) (EC 3.1.1.5), encoded by B462_RS12875 or B462_RS10345. MetaNetX MNXR80385.
- 2-octadecanoyl-sn-glycerol 3-phosphate + Water -> Glycerol 3-phosphate + 2 proton + octadecanoate (n-C18:0) in the cytosol. Lysophospholipase L2 (2-acylglycerophosphotidate, n-C18:0) (EC 3.1.1.5), encoded by B462_RS10345 or B462_RS12875. MetaNetX MNXR83225.
- 2-octadec-11-enoyl-sn-glycerol 3-phosphate + Water -> Glycerol 3-phosphate + 2 proton + octadecenoate (n-C18:1) in the cytosol. Lysophospholipase L2 (2-acylglycerophosphotidate, n-C18:1) (EC 3.1.1.5), encoded by B462_RS12875 or B462_RS10345. MetaNetX MNXR69352.
- 2-Acyl-sn-glycero-3-phosphoethanolamine (n-C12:0) + Water -> laurate + sn-Glycero-3-phosphoethanolamine + proton in the cytosol. Lysophospholipase L2 (2-acylglycerophosphoethanolamine, n-C12:0) (EC 3.1.1.5), encoded by B462_RS12875 or B462_RS10345. MetaNetX MNXR94217.
- 2-Acyl-sn-glycero-3-phosphoethanolamine (n-C14:0) + Water -> sn-Glycero-3-phosphoethanolamine + proton + tetradecanoate (n-C14:0) in the cytosol. Lysophospholipase L2 (2-acylglycerophosphoethanolamine, n-C14:0) (EC 3.1.1.5), encoded by B462_RS12875 or B462_RS10345. MetaNetX MNXR3312.
- 2-Acyl-sn-glycero-3-phosphoethanolamine (n-C14:1) + Water -> sn-Glycero-3-phosphoethanolamine + proton + tetradecenoate (n-C14:1) in the cytosol. Lysophospholipase L2 (2-acylglycerophosphoethanolamine, n-C14:1) (EC 3.1.1.5), encoded by B462_RS10345 or B462_RS12875. MetaNetX MNXR94218.
- 2-Acyl-sn-glycero-3-phosphoethanolamine (n-C16:0) + Water -> sn-Glycero-3-phosphoethanolamine + proton + Hexadecanoate (n-C16:0) in the cytosol. Lysophospholipase L2 (2-acylglycerophosphoethanolamine, n-C16:0) (EC 3.1.1.5), encoded by B462_RS12875 or B462_RS10345. MetaNetX MNXR69370.
- 2-Acyl-sn-glycero-3-phosphoethanolamine (n-C16:1) + Water -> sn-Glycero-3-phosphoethanolamine + proton + Hexadecenoate (n-C16:1) in the cytosol. Lysophospholipase L2 (2-acylglycerophosphoethanolamine, n-C16:1) (EC 3.1.1.5), encoded by B462_RS12875 or B462_RS10345. MetaNetX MNXR94219.
- 2-Acyl-sn-glycero-3-phosphoethanolamine (n-C18:0) + Water -> sn-Glycero-3-phosphoethanolamine + proton + octadecanoate (n-C18:0) in the cytosol. Lysophospholipase L2 (2-acylglycerophosphoethanolamine, n-C18:0) (EC 3.1.1.5), encoded by B462_RS12875 or B462_RS10345. MetaNetX MNXR69371.
- 2-Acyl-sn-glycero-3-phosphoethanolamine (n-C18:1) + Water -> sn-Glycero-3-phosphoethanolamine + proton + octadecenoate (n-C18:1) in the cytosol. Lysophospholipase L2 (2-acylglycerophosphoethanolamine, n-C18:1) (EC 3.1.1.5), encoded by B462_RS10345 or B462_RS12875. MetaNetX MNXR94220.
- 2-Acyl-sn-glycero-3-phosphoglycerol (n-C12:0) + Water -> laurate + Glycerophosphoglycerol + proton in the cytosol. Lysophospholipase L2 (2-acylglycerophosphoglycerol, n-C12:0) (EC 3.1.1.5), encoded by B462_RS10345 or B462_RS12875. MetaNetX MNXR94221.
- 2-Acyl-sn-glycero-3-phosphoglycerol (n-C14:0) + Water -> Glycerophosphoglycerol + proton + tetradecanoate (n-C14:0) in the cytosol. Lysophospholipase L2 (2-acylglycerophosphoglycerol, n-C14:0) (EC 3.1.1.5), encoded by B462_RS10345 or B462_RS12875. MetaNetX MNXR94222.
- 2-Acyl-sn-glycero-3-phosphoglycerol (n-C14:1) + Water -> Glycerophosphoglycerol + proton + tetradecenoate (n-C14:1) in the cytosol. Lysophospholipase L2 (2-acylglycerophosphoglycerol, n-C14:1) (EC 3.1.1.5), encoded by B462_RS10345 or B462_RS12875. MetaNetX MNXR94223.
- 2-Acyl-sn-glycero-3-phosphoglycerol (n-C16:0) + Water -> Glycerophosphoglycerol + proton + Hexadecanoate (n-C16:0) in the cytosol. Lysophospholipase L2 (2-acylglycerophosphoglycerol, n-C16:0) (EC 3.1.1.5), encoded by B462_RS10345 or B462_RS12875. MetaNetX MNXR94224.
- 2-Acyl-sn-glycero-3-phosphoglycerol (n-C16:1) + Water -> Glycerophosphoglycerol + proton + Hexadecenoate (n-C16:1) in the cytosol. Lysophospholipase L2 (2-acylglycerophosphoglycerol, n-C16:1) (EC 3.1.1.5), encoded by B462_RS12875 or B462_RS10345. MetaNetX MNXR94225.
- 2-Acyl-sn-glycero-3-phosphoglycerol (n-C18:0) + Water -> Glycerophosphoglycerol + proton + octadecanoate (n-C18:0) in the cytosol. Lysophospholipase L2 (2-acylglycerophosphoglycerol, n-C18:0) (EC 3.1.1.5), encoded by B462_RS10345 or B462_RS12875. MetaNetX MNXR94226.
- 2-Acyl-sn-glycero-3-phosphoglycerol (n-C18:1) + Water -> Glycerophosphoglycerol + proton + octadecenoate (n-C18:1) in the cytosol. Lysophospholipase L2 (2-acylglycerophosphoglycerol, n-C18:1) (EC 3.1.1.5), encoded by B462_RS12875 or B462_RS10345. MetaNetX MNXR94227.